Degradation of aromatic compounds - Candidatus Nitrosotenuis chungbukensis
KEGG pathway nck01220
Organism: Candidatus Nitrosotenuis chungbukensis (Prokaryotes > Archaea > Nitrososphaerota > Nitrosotenuis)
The steps and any description are KEGG's general ones. This genome's genes are matched to them by orthology.
Class: Pathway map

## Reactions
Catechol => 2-Hydroxymuconate semialdehyde. Catechol + Oxygen <=> 2-Hydroxymuconate semialdehyde (R00816, EC 1.13.11.2). Catalysed by catechol 2,3-dioxygenase: QVH35_06290.
2-Hydroxymuconate <=> gamma-Oxalocrotonate (R03966, EC 5.3.2.6). Catalysed by 4-oxalocrotonate tautomerase: QVH35_04330.
4-Methylcatechol => 2-Hydroxy-5-methyl-cis,cis-muconic semialdehyde. 4-Methylcatechol + Oxygen <=> 2-Hydroxy-5-methyl-cis,cis-muconic semialdehyde (R05295, EC 1.13.11.2). Catalysed by catechol 2,3-dioxygenase: QVH35_06290.
2-Hydroxy-5-methyl-cis,cis-muconate <=> 2-Oxo-5-methyl-cis-muconate (R05389, EC 5.3.2.6). Catalysed by 4-oxalocrotonate tautomerase: QVH35_04330.
trans-Cinnamate => cis-3-(3-Carboxyethenyl)-3,5-cyclohexadiene-1,2-diol. trans-Cinnamate + Oxygen + NADH + H+ <=> cis-3-(3-Carboxyethenyl)-3,5-cyclohexadiene-1,2-diol + NAD+ (R06783, EC 1.14.12.19). Catalysed by 3-phenylpropionate/trans-cinnamate dioxygenase ferredoxin component: QVH35_05435, QVH35_06455.
2,3-Dihydroxytoluene => 2-Hydroxy-6-keto-2,4-heptadienoate. 2,3-Dihydroxytoluene + Oxygen <=> 2-Hydroxy-6-keto-2,4-heptadienoate (R04089, EC 1.13.11.2). Catalysed by catechol 2,3-dioxygenase: QVH35_06290.
Phenol => 4-Hydroxybenzoate. 4-Hydroxybenzoate <=> Phenol + CO2 (R01238, EC 4.1.1.61). Catalysed by flavin prenyltransferase: QVH35_08625.
3-Vinylcatechol => 2-Hydroxy-6-oxoocta-2,4,7-trienoate. 3-Vinylcatechol + Oxygen <=> 2-Hydroxy-6-oxoocta-2,4,7-trienoate (R05404, EC 1.13.11.2). Catalysed by catechol 2,3-dioxygenase: QVH35_06290.
Phenylpropanoate => cis-3-(Carboxy-ethyl)-3,5-cyclo-hexadiene-1,2-diol. Phenylpropanoate + Oxygen + NADH + H+ <=> cis-3-(Carboxy-ethyl)-3,5-cyclo-hexadiene-1,2-diol + NAD+ (R06782, EC 1.14.12.19). Catalysed by 3-phenylpropionate/trans-cinnamate dioxygenase ferredoxin component: QVH35_05435, QVH35_06455.
1-Hydroxymethylnaphthalene => 1-Naphthaldehyde. 1-Hydroxymethylnaphthalene + NAD+ <=> 1-Naphthaldehyde + NADH + H+ (R06917, EC 1.1.1.1). Catalysed by alcohol dehydrogenase, propanol-preferring: QVH35_06645, QVH35_11030.
(2-Naphthyl)methanol => 2-Naphthaldehyde. (2-Naphthyl)methanol + NAD+ <=> 2-Naphthaldehyde + NADH + H+ (R06927, EC 1.1.1.1). Catalysed by alcohol dehydrogenase, propanol-preferring: QVH35_06645, QVH35_11030.
